SRR9220459.asm1 (Gibbons-Lab/2021_microbiome_course_data): Pyruvate metabolism
Organism: an organism or community that the file does not name
19 reactions and 27 genes.
The model file names no subsystems; reactions are grouped by the subsystem or pathway that their identifiers have in BiGG, VMH, KEGG or MetaCyc, so a group may be only a fragment of its pathway.

1. Acetate kinase (ACKr), EC 2.7.2.1, 2.7.2.15
   Acetate + ATP <-> Acetyl phosphate + ADP  (cytosol)
   Genes: k141_140_10

2. Phosphotransacetylase (PTAr), EC 2.3.1.8
   Acetyl-CoA + Phosphate <-> Acetyl phosphate + CoA  (cytosol)
   Genes: k141_140_9 or k141_300_8

3. 2-alpha-Hydroxyethylthiamine diphosphate lipoamide (ACLS_d)
   Hydroxy ethyl Thiamin diphosphate + Lipoamide <-> S-Acetyldihydrolipoamide + Thiamine diphosphate  (cytosol)

4. Alcohol dehydrogenase (L-lactaldehyde) (ALCD22_L), EC 1.1.1.21, 1.1.1.6, 1.1.1.78
   L-Lactaldehyde + NAD+ <-> H+ + Methylglyoxal + NADH  (cytosol)
   Genes: k141_223_6

5. MLG
   Reduced glutathione + H+ + Methylglyoxal -> S-lactoyl-glutathione  (cytosol)
   Genes: k141_283_4

6. SLGH
   H2O + S-lactoyl-glutathione -> Reduced glutathione + 2 H+ + D-Lactate  (cytosol)
   Genes: k141_306_29

7. D-lactate dehydrogenase (LDH_D), EC 1.1.1.28
   D-Lactate + NAD+ <-> H+ + NADH + Pyruvate  (cytosol)
   Genes: k141_212_56

8. D3AIBT
   D-3-Amino-isobutanoate + Pyruvate <-> 2-Methyl-3-oxopropanoate + L-Alanine  (cytosol)

9. Pyruvate formate lyase (PFL), EC 2.3.1.54
   CoA + Pyruvate -> Acetyl-CoA + Formate  (cytosol)
   Genes: k141_134_8 or k141_198_32 or (k141_134_8 and k141_134_9) or (k141_134_9 and k141_198_32) or (k141_198_31 and k141_198_32) or (k141_134_8 and k141_134_9 and k141_198_32)

10. Acetaldehyde dehydrogenase (acetylating) (ACALD), EC 1.2.1.10
   Acetaldehyde + CoA + NAD+ <-> Acetyl-CoA + H+ + NADH  (cytosol)
   Genes: k141_127_5 or k141_198_29 or k141_454_66

11. Pyruvate flavodoxin oxidoreductase (PFOR), EC 1.2.7.-, 1.2.7.1
   CoA + Flavodoxin (oxidized) - obsolete + H+ + Pyruvate -> Acetyl-CoA + CO2 + Flavodoxin (reduced) - obsolete  (cytosol)
   Genes: k141_381_19

12. Lactate racemase (LacR), EC 5.1.2.1
   L-Lactate <-> D-Lactate  (cytosol)
   Genes: k141_424_10

13. PANO
   H2O + Methylglyoxal + NAD+ -> 2 H+ + NADH + Pyruvate  (cytosol)
   Genes: k141_201_49

14. Aldose reductase (acetol) (ALR3)
   Acetol cytosol + H+ + NADPH -> (S)-Propane-1,2-diol + NADP+  (cytosol)
   Genes: k141_198_18 or k141_422_66

15. Sodium transport out via ABC system (NAabcO), EC 3.6.3.15, 3.6.3.7
   ATP [cytosol] + H2O [cytosol] + Sodium [cytosol] -> ADP [cytosol] + H+ [cytosol] + Sodium [extracellular space] + Phosphate [cytosol]
   Genes: k141_454_29 or (k141_121_10 and k141_121_11)

16. Oxaloacetate decarboxylase (OAADC), EC 1.1.1.38, 1.1.1.40, 4.1.1.3
   H+ + Oxaloacetate -> CO2 + Pyruvate  (cytosol)
   Genes: k141_300_8 or (k141_212_11 and k141_212_12)

17. Oxaloacetate decarboxylase sodium pump (OAADCS)
   H+ [cytosol] + 2 Sodium [cytosol] + Oxaloacetate [cytosol] -> CO2 [cytosol] + 2 Sodium [periplasm] + Pyruvate [cytosol]
   Genes: k141_212_11 and k141_212_12

18. Alcohol dehydrogenase  reverse rxn  acetaldehyde   ethanol (ALCD2ir), EC 1.1.1.1, 1.1.1.71
   Acetaldehyde + H+ + NADH <-> Ethanol + NAD+  (cytosol)
   Genes: k141_198_28 or k141_201_48 or k141_223_6

19. Alcohol dehydrogenase (ethanol) (ALCD2x), EC 1.1.1.1, 1.1.1.71
   Ethanol + NAD+ <-> Acetaldehyde + H+ + NADH  (cytosol)
   Genes: k141_127_5 or k141_198_18 or k141_300_33 or k141_454_66

Genes: k141_127_5, k141_198_29, k141_454_66, k141_140_10, k141_223_6, k141_198_28, k141_201_48, k141_198_18, k141_300_33, k141_422_66, k141_212_56, k141_424_10, k141_283_4, k141_454_29, k141_121_10, k141_121_11, k141_300_8, k141_212_11, k141_212_12, k141_201_49, k141_134_8, k141_198_32, k141_134_9, k141_198_31, k141_381_19, k141_140_9, k141_306_29